Glycerolipid metabolism in Streptomyces hygroscopicus subsp. jinggangensis TL01
Subsystem of Path2Models BMID000000142575, a genome-scale metabolic model of Streptomyces hygroscopicus subsp. jinggangensis TL01. It holds 6 reactions and 14 genes.
The model assigns no subsystems; reactions are grouped by the KEGG pathway of their KEGG reaction, so a group may be only a fragment of its pathway. Arrows are two-way because the pipeline did not curate directions.

- H(+) + 3-phospho-D-glycerate + ADP <=> D-glycerate + ATP in the intracellular. ATP:(R)-glycerate 3-phosphotransferase (EC 2.7.1.31), encoded by SHJGH_7187.
- a 1,2-diacylglycerol-3-phosphate + CoA <=> 1-acyl-sn-glycerol 3-phosphate + acyl-CoA in the intracellular. acyl-CoA:1-acyl-sn-glycerol-3-phosphate 2-O-acyltransferase (EC 2.3.1.51), encoded by SHJGH_2426 or SHJGH_2753 or SHJGH_2972 or SHJGH_3370.
- H(+) + ADP + glycerone phosphate <=> ATP + glycerone in the intracellular. ATP:glycerone phosphotransferase (EC 2.7.1.29), encoded by SHJGH_2034 or SHJGH_2035.
- H(+) + sn-glycerol 3-phosphate(2-) + ADP <=> ATP + alditol in the intracellular. ATP:glycerol 3-phosphotransferase (EC 2.7.1.30), encoded by SHJGH_1849 or SHJGH_2580 or SHJGH_2863.
- H2O + sn-glycerol 3-phosphate(2-) <=> alditol + phosphate in the intracellular. sn-glycerol-3-phosphate phosphohydrolase (EC 3.1.3.21), encoded by SHJGH_1849 or SHJGH_2580 or SHJGH_2863.
- 3-[alpha-D-galactosyl-(1->6)-beta-D-galactosyl]-1,2-diacyl-sn-glycerol + H2O <=> D-galactopyranose + 1,2-diacyl-3-beta-D-galactosyl-sn-glycerol in the intracellular. Digalactosyl-diacylglycerol galactohydrolase (EC 3.2.1.22), encoded by SHJGH_0881 or SHJGH_2290 or SHJGH_7424 or SHJGH_8187.

Genes: SHJGH_7187, SHJGH_2426, SHJGH_2753, SHJGH_2972, SHJGH_3370, SHJGH_2034, SHJGH_2035, SHJGH_1849, SHJGH_2580, SHJGH_2863, SHJGH_0881, SHJGH_2290, SHJGH_7424, SHJGH_8187